KBase model GCF_000189415.1: Terpenoid backbone biosynthesis
Organism: Weeksella virosa DSM 16922
10 reactions and 5 genes.
The model file names no subsystems; reactions are grouped by the subsystem or pathway that their identifiers have in BiGG, VMH, KEGG or MetaCyc, so a group may be only a fragment of its pathway.

1. (R)-Mevalonate:NADP+ oxidoreductase (CoA acylating), EC 1.1.1.34
   2 NADPH + 2 H+ + HMG-CoA => 2 NADP + CoA + Mevalonic acid  (cytosol)

2. ATP:(R)-mevalonate 5-phosphotransferase, EC 2.7.1.36
   ATP + Mevalonic acid <=> ADP + H+ + 5-phosphomevalonate  (cytosol)
   Genes: WEEVI_RS05735

3. ATP:(R)-5-phosphomevalonate phosphotransferase, EC 2.7.4.2
   ATP + H+ + 5-phosphomevalonate => ADP + 5-diphosphomevalonate  (cytosol)

4. ATP:(R)-5-diphosphomevalonate carboxy-lyase (adding ATP; isopentenyl-diphosphate-forming), EC 4.1.1.33
   ATP + 5-diphosphomevalonate => ADP + Phosphate + CO2 + Isopentenyldiphosphate  (cytosol)
   Genes: WEEVI_RS05680

5. trans,trans-Farnesyl-diphosphate:isopentenyl-diphosphate farnesyltranstransferase, EC 2.5.1.29
   Isopentenyldiphosphate + Farnesyldiphosphate => PPi + H+ + Geranylgeranyl diphosphate  (cytosol)
   Genes: WEEVI_RS10505

6. Isopentenyl-diphosphate delta3-delta2-isomerase, EC 5.3.3.2
   Isopentenyldiphosphate <=> DMAPP  (cytosol)
   Genes: WEEVI_RS02690

7. Dimethylallyl-diphosphate:isopentenyl-diphosphate, EC 2.5.1.1
   Isopentenyldiphosphate + DMAPP => PPi + H+ + Geranyldiphosphate  (cytosol)
   Genes: WEEVI_RS10505

8. Geranyl-diphosphate:isopentenyl-diphosphate geranyltrans-transferase, EC 2.5.1.10
   Isopentenyldiphosphate + Geranyldiphosphate => PPi + H+ + Farnesyldiphosphate  (cytosol)
   Genes: WEEVI_RS10505

9. Undecaprenyl diphosphate synthase, EC 2.5.1.31
   8 Isopentenyldiphosphate + Farnesyldiphosphate <=> 8 PPi + 8 H+ + Bactoprenyl diphosphate  (cytosol)
   Genes: WEEVI_RS05710

10. (2E,6E)-farnesyl-diphosphate:isopentenyl-diphosphate farnesyltranstransferase (adding 3 isopentenyl units), EC 2.5.1.83
   3 Isopentenyldiphosphate + Farnesyldiphosphate => 3 PPi + 3 H+ + all-trans-Hexaprenyl diphosphate  (cytosol)